Phosphatidylethanolamine Biosynthesis PE(18:0/24:1(15Z)) (SMP0082391, PW083409)

Organism: Bos taurus
Category: Metabolite Pathway / Metabolic
Propagated by homology from SMP0015228

Description
Phosphatidylethanolamines (PE) are a class of phospholipids that incorporate a phosphoric acid headgroup into a diacylglycerol backbone. They are the second most abundant phospholipid in eukaryotic cell membranes, and contrary to phosphatidylcholine, it is concentrated with phosphatidylserine in the cell membrane's inner leaflet. In the visualization, all enzymes that are dark green in colour are membrane-localized. The first pathway synthesizes phosphatidylethanolamine from ethanolamine via the Kennedy pathway. First, the cytosol-localized enzyme choline/ethanolamine kinase catalyzes the conversion of choline into phosphocholine. Second, choline-phosphate cytidylyltransferase, localized to the endoplasmic reticulum membrane, catalyzes the conversion of phosphocholine to CDP-choline. Last, choline/ethanolaminephosphotransferase catalyzes phosphatidylcholine biosynthesis from CDP-choline. It requires either magnesium or manganese ions as cofactors. Phosphatidylethanolamine is also synthesized from phosphatidylserine at the mitochondrial inner membrane by phosphatidylserine decarboxylase. Phosphatidylserine, itself, is synthesized using a base-exchange reaction with phosphatidylcholine. This reaction is catalyzed by phosphatidylserine synthase which is located in the endoplasmic reticulum membrane.

Steps
1. L-Serine + PC(18:0/24:1(15Z)) => Choline + PS(18:0/24:1(15Z)); catalysed by Phosphatidylserine synthase 1 (PTDSS1); EC 2.7.8.-
2. Transport: PS(18:0/24:1(15Z)) [Endoplasmic Reticulum Membrane] => PS(18:0/24:1(15Z)) [Mitochondrial Inner Membrane]
3. PS(18:0/24:1(15Z)) => Carbon dioxide + PE(18:0/24:1(15Z)); catalysed by Phosphatidylserine decarboxylase proenzyme, mitochondrial (PISD)
4. Transport: PE(18:0/24:1(15Z)) [Endoplasmic Reticulum Membrane] => PE(18:0/24:1(15Z)) [Mitochondrial Inner Membrane]
5. Ethanolamine + Adenosine triphosphate => Adenosine diphosphate + Hydrogen Ion + O-Phosphoethanolamine; catalysed by Choline kinase alpha (CHKA); EC 2.7.1.82
6. Cytidine triphosphate + O-Phosphoethanolamine => CDP-Ethanolamine + Pyrophosphate; catalysed by Ethanolamine-phosphate cytidylyltransferase (PCYT2); EC 2.7.7.14
7. CDP-Ethanolamine + DG(18:0/24:1(15Z)/0:0) => Cytidine monophosphate + PE(18:0/24:1(15Z)); catalysed by Ethanolaminephosphotransferase 1 (SELENOI)

Linked pathways
Phosphatidylcholine Biosynthesis via PC(18:0/24:1(15Z))

Proteins
Phosphatidylserine decarboxylase proenzyme, mitochondrial (PISD, Q58DH2); Ethanolamine-phosphate cytidylyltransferase (PCYT2, Q5EA75); Choline kinase alpha (CHKA, F1MI39); Phosphatidylserine synthase 1 (PTDSS1, Q2KHY9); Ethanolaminephosphotransferase 1 (SELENOI, Q17QM4)

Metabolites
Adenosine diphosphate; Adenosine triphosphate; CDP-Ethanolamine; Carbon dioxide; Choline; Cytidine monophosphate; Cytidine triphosphate; DG(18:0/24:1(15Z)/0:0); Ethanolamine; Hydrogen Ion; L-Serine; O-Phosphoethanolamine; PC(18:0/24:1(15Z)); PE(18:0/24:1(15Z)); PS(18:0/24:1(15Z)); Pyrophosphate

References
PMID 19393038, PMID 16305752, PMID 6859873